A KEGG organism pathway
Organism: Vibrio harveyi (Prokaryotes > Bacteria > other Gammaproteobacteria > Vibrio)
Genes are placed on KEGG's reference pathway by orthology. The organism may not use every step.

## Reaction sequence 1
(1) Pyruvate => (S)-2-Acetolactate. (S)-2-Acetolactate + CO2 <=> 2 Pyruvate (R00226, EC 2.2.1.6). Catalysed by acetolactate synthase I/II/III large subunit: AL538_09535, AL538_11270; acetolactate synthase I/III small subunit: AL538_11275; acetolactate synthase II small subunit: AL538_09540.
(2) (S)-2-Acetolactate <=> 3-Hydroxy-3-methyl-2-oxobutanoic acid (R05071, EC 1.1.1.86). Catalysed by ketol-acid reductoisomerase: AL538_09830.
(3) 3-Hydroxy-3-methyl-2-oxobutanoic acid => (R)-2,3-Dihydroxy-3-methylbutanoate. (R)-2,3-Dihydroxy-3-methylbutanoate + NADP+ <=> 3-Hydroxy-3-methyl-2-oxobutanoic acid + NADPH + H+ (R04440, EC 1.1.1.86). Catalysed by ketol-acid reductoisomerase: AL538_09830.
* Alternative to steps 2-3: (S)-2-Acetolactate => (R)-2,3-Dihydroxy-3-methylbutanoate. (R)-2,3-Dihydroxy-3-methylbutanoate + NADP+ <=> (S)-2-Acetolactate + NADPH + H+ (R04439, EC 1.1.1.86). Catalysed by ketol-acid reductoisomerase: AL538_09830.
(4) (R)-2,3-Dihydroxy-3-methylbutanoate => 3-Methyl-2-oxobutanoic acid. (R)-2,3-Dihydroxy-3-methylbutanoate <=> 3-Methyl-2-oxobutanoic acid + H2O (R04441, EC 4.2.1.9). Catalysed by dihydroxy-acid dehydratase: AL538_09550.
(5) 3-Methyl-2-oxobutanoic acid <=> L-Valine. L-Valine + 2-Oxoglutarate <=> 3-Methyl-2-oxobutanoic acid + L-Glutamate (R01214, EC 2.6.1.42). Catalysed by branched-chain amino acid aminotransferase: AL538_09545.
(6) New starting compound: 2-Oxobutanoate => (S)-2-Aceto-2-hydroxybutanoate. Pyruvate + 2-Oxobutanoate <=> (S)-2-Aceto-2-hydroxybutanoate + CO2 (R08648, EC 2.2.1.6). Catalysed by acetolactate synthase I/II/III large subunit: AL538_09535, AL538_11270; acetolactate synthase I/III small subunit: AL538_11275; acetolactate synthase II small subunit: AL538_09540.
(7) (S)-2-Aceto-2-hydroxybutanoate <=> (R)-3-Hydroxy-3-methyl-2-oxopentanoate (R05069, EC 1.1.1.86). Catalysed by ketol-acid reductoisomerase: AL538_09830.
(8) (R)-3-Hydroxy-3-methyl-2-oxopentanoate => (R)-2,3-Dihydroxy-3-methylpentanoate. (R)-2,3-Dihydroxy-3-methylpentanoate + NADP+ <=> (R)-3-Hydroxy-3-methyl-2-oxopentanoate + NADPH + H+ (R05068, EC 1.1.1.86). Catalysed by ketol-acid reductoisomerase: AL538_09830.
(9) (R)-2,3-Dihydroxy-3-methylpentanoate => (S)-3-Methyl-2-oxopentanoic acid. (R)-2,3-Dihydroxy-3-methylpentanoate <=> (S)-3-Methyl-2-oxopentanoic acid + H2O (R05070, EC 4.2.1.9). Catalysed by dihydroxy-acid dehydratase: AL538_09550.
(10) (S)-3-Methyl-2-oxopentanoic acid <=> L-Isoleucine. L-Isoleucine + 2-Oxoglutarate <=> (S)-3-Methyl-2-oxopentanoic acid + L-Glutamate (R02199, EC 2.6.1.42). Catalysed by branched-chain amino acid aminotransferase: AL538_09545.

## Reaction sequence 2
(1) L-Aspartate => 4-Phospho-L-aspartate. ATP + L-Aspartate <=> ADP + 4-Phospho-L-aspartate (R00480, EC 2.7.2.4). Catalysed by aspartate kinase: AL538_01385, AL538_06675, AL538_07590; bifunctional aspartokinase / homoserine dehydrogenase 1: AL538_11810; bifunctional aspartokinase / homoserine dehydrogenase 2: metL (AL538_07855).
(2) 4-Phospho-L-aspartate => L-Aspartate 4-semialdehyde. L-Aspartate 4-semialdehyde + Orthophosphate + NADP+ <=> 4-Phospho-L-aspartate + NADPH + H+ (R02291, EC 1.2.1.11). Catalysed by aspartate-semialdehyde dehydrogenase: asd (AL538_04565), AL538_04840.
(3) L-Aspartate 4-semialdehyde => (2S,4S)-4-Hydroxy-2,3,4,5-tetrahydrodipicolinate. L-Aspartate 4-semialdehyde + Pyruvate <=> (2S,4S)-4-Hydroxy-2,3,4,5-tetrahydrodipicolinate + H2O (R10147, EC 4.3.3.7). Catalysed by 4-hydroxy-tetrahydrodipicolinate synthase: AL538_05245.
(4) (2S,4S)-4-Hydroxy-2,3,4,5-tetrahydrodipicolinate => 2,3,4,5-Tetrahydrodipicolinate. 2,3,4,5-Tetrahydrodipicolinate + NAD+ + H2O <=> (2S,4S)-4-Hydroxy-2,3,4,5-tetrahydrodipicolinate + NADH + H+ (R04198, EC 1.17.1.8). Catalysed by 4-hydroxy-tetrahydrodipicolinate reductase: AL538_11680. Alternatively: 2,3,4,5-Tetrahydrodipicolinate + NADP+ + H2O <=> (2S,4S)-4-Hydroxy-2,3,4,5-tetrahydrodipicolinate + NADPH + H+ (R04199, EC 1.17.1.8). Catalysed by 4-hydroxy-tetrahydrodipicolinate reductase: AL538_11680.
(5) 2,3,4,5-Tetrahydrodipicolinate => N-Succinyl-2-L-amino-6-oxoheptanedioate. Succinyl-CoA + 2,3,4,5-Tetrahydrodipicolinate + H2O <=> CoA + N-Succinyl-2-L-amino-6-oxoheptanedioate (R04365, EC 2.3.1.117). Catalysed by 2,3,4,5-tetrahydropyridine-2,6-dicarboxylate N-succinyltransferase: dapD (AL538_05815).
(6) N-Succinyl-2-L-amino-6-oxoheptanedioate => N-Succinyl-LL-2,6-diaminoheptanedioate. N-Succinyl-LL-2,6-diaminoheptanedioate + 2-Oxoglutarate <=> N-Succinyl-2-L-amino-6-oxoheptanedioate + L-Glutamate (R04475, EC 2.6.1.17). Catalysed by acetylornithine/N-succinyldiaminopimelate aminotransferase: AL538_08010.
(7) N-Succinyl-LL-2,6-diaminoheptanedioate => LL-2,6-Diaminoheptanedioate. N-Succinyl-LL-2,6-diaminoheptanedioate + H2O <=> Succinate + LL-2,6-Diaminoheptanedioate (R02734, EC 3.5.1.18). Catalysed by succinyl-diaminopimelate desuccinylase: dapE (AL538_05225), AL538_17705.
(8) LL-2,6-Diaminoheptanedioate <=> meso-2,6-Diaminoheptanedioate (R02735, EC 5.1.1.7). Catalysed by diaminopimelate epimerase: AL538_09120.
(9) meso-2,6-Diaminoheptanedioate => L-Lysine. meso-2,6-Diaminoheptanedioate <=> L-Lysine + CO2 (R00451, EC 4.1.1.20). Catalysed by diaminopimelate decarboxylase: lysA (AL538_09125), AL538_23465.

## Reaction sequence 3 (genes listed for only part of it)
(1) L-Aspartate => 4-Phospho-L-aspartate. Reaction R00480 (AL538_01385, AL538_06675, AL538_07590, AL538_11810, metL), as in step 1 of reaction sequence 2.
(2) 4-Phospho-L-aspartate => L-Aspartate 4-semialdehyde. Reaction R02291 (asd, AL538_04840), as in step 2 of reaction sequence 2.
(3) L-Aspartate 4-semialdehyde => L-Homoserine. L-Homoserine + NAD+ <=> L-Aspartate 4-semialdehyde + NADH + H+ (R01773, EC 1.1.1.3). Catalysed by bifunctional aspartokinase / homoserine dehydrogenase 1: AL538_11810; bifunctional aspartokinase / homoserine dehydrogenase 2: metL. Alternatively: L-Homoserine + NADP+ <=> L-Aspartate 4-semialdehyde + NADPH + H+ (R01775, EC 1.1.1.3). Catalysed by bifunctional aspartokinase / homoserine dehydrogenase 1: AL538_11810; bifunctional aspartokinase / homoserine dehydrogenase 2: metL.
(4) L-Homoserine => O-Succinyl-L-homoserine. Succinyl-CoA + L-Homoserine <=> CoA + O-Succinyl-L-homoserine (R01777, EC 2.3.1.46). Catalysed by homoserine O-succinyltransferase/O-acetyltransferase: AL538_16750.
(5) O-Succinyl-L-homoserine => L-Cystathionine. O-Succinyl-L-homoserine + L-Cysteine <=> L-Cystathionine + Succinate (R03260, EC 2.5.1.48). Catalysed by cystathionine gamma-synthase: metB (AL538_07860).
(6) From the product of step 3: L-Homoserine => O-Phospho-L-homoserine. ATP + L-Homoserine <=> ADP + O-Phospho-L-homoserine (R01771, EC 2.7.1.39). Catalysed by homoserine kinase: AL538_11815.
(7) O-Phospho-L-homoserine => L-Cystathionine. Reaction R13363. No gene is listed for this step.
(8) L-Cystathionine => L-Homocysteine. L-Cystathionine + H2O <=> L-Homocysteine + Ammonia + Pyruvate (R01286, EC 4.4.1.13). Catalysed by cysteine-S-conjugate beta-lyase: AL538_16030; cysteine-S-conjugate beta-lyase: AL538_17665, AL538_19820.
(9) L-Homocysteine => L-Methionine. 5-Methyltetrahydrofolate + L-Homocysteine <=> Tetrahydrofolate + L-Methionine (R00946, EC 2.1.1.13). Catalysed by 5-methyltetrahydrofolate--homocysteine methyltransferase: AL538_07595. Alternatively: 5-Methyltetrahydropteroyltri-L-glutamate + L-Homocysteine <=> Tetrahydropteroyltri-L-glutamate + L-Methionine (R04405, EC 2.1.1.14). Catalysed by 5-methyltetrahydropteroyltriglutamate--homocysteine methyltransferase: AL538_03440, AL538_03565.

## Reaction sequence 4
(1) 5-Phospho-alpha-D-ribose 1-diphosphate => 1-(5-Phospho-D-ribosyl)-ATP. 1-(5-Phospho-D-ribosyl)-ATP + Diphosphate <=> ATP + 5-Phospho-alpha-D-ribose 1-diphosphate (R01071, EC 2.4.2.17). Catalysed by ATP phosphoribosyltransferase: AL538_15800.
(2) 1-(5-Phospho-D-ribosyl)-ATP => Phosphoribosyl-AMP. 1-(5-Phospho-D-ribosyl)-ATP + H2O <=> Phosphoribosyl-AMP + Diphosphate (R04035, EC 3.6.1.31). Catalysed by phosphoribosyl-AMP cyclohydrolase / phosphoribosyl-ATP pyrophosphohydrolase: AL538_15835.
(3) Phosphoribosyl-AMP => 5-(5-Phospho-D-ribosylaminoformimino)-1-(5-phosphoribosyl)-imidazole-4-carboxamide. Phosphoribosyl-AMP + H2O <=> 5-(5-Phospho-D-ribosylaminoformimino)-1-(5-phosphoribosyl)-imidazole-4-carboxamide (R04037, EC 3.5.4.19). Catalysed by phosphoribosyl-AMP cyclohydrolase / phosphoribosyl-ATP pyrophosphohydrolase: AL538_15835.
(4) 5-(5-Phospho-D-ribosylaminoformimino)-1-(5-phosphoribosyl)-imidazole-4-carboxamide <=> N-(5'-Phospho-D-1'-ribulosylformimino)-5-amino-1-(5''-phospho-D-ribosyl)-4-imidazolecarboxamide (R04640, EC 5.3.1.16). Catalysed by phosphoribosylformimino-5-aminoimidazole carboxamide ribotide isomerase: hisA (AL538_15825).
(5) N-(5'-Phospho-D-1'-ribulosylformimino)-5-amino-1-(5''-phospho-D-ribosyl)-4-imidazolecarboxamide => D-erythro-1-(Imidazol-4-yl)glycerol 3-phosphate. N-(5'-Phospho-D-1'-ribulosylformimino)-5-amino-1-(5''-phospho-D-ribosyl)-4-imidazolecarboxamide + L-Glutamine <=> D-erythro-1-(Imidazol-4-yl)glycerol 3-phosphate + 1-(5'-Phosphoribosyl)-5-amino-4-imidazolecarboxamide + L-Glutamate (R04558, EC 4.3.2.10). Catalysed by imidazole glycerol-phosphate synthase subunit HisF: hisF (AL538_15830); imidazole glycerol-phosphate synthase subunit HisH: hisH (AL538_15820).
(6) D-erythro-1-(Imidazol-4-yl)glycerol 3-phosphate => 3-(Imidazol-4-yl)-2-oxopropyl phosphate. D-erythro-1-(Imidazol-4-yl)glycerol 3-phosphate <=> 3-(Imidazol-4-yl)-2-oxopropyl phosphate + H2O (R03457, EC 4.2.1.19). Catalysed by imidazoleglycerol-phosphate dehydratase / histidinol-phosphatase: AL538_15815.
(7) 3-(Imidazol-4-yl)-2-oxopropyl phosphate => L-Histidinol phosphate. L-Histidinol phosphate + 2-Oxoglutarate <=> 3-(Imidazol-4-yl)-2-oxopropyl phosphate + L-Glutamate (R03243, EC 2.6.1.9). Catalysed by histidinol-phosphate aminotransferase: AL538_15810.
(8) L-Histidinol phosphate => L-Histidinol. L-Histidinol phosphate + H2O <=> L-Histidinol + Orthophosphate (R03013, EC 3.1.3.15). Catalysed by imidazoleglycerol-phosphate dehydratase / histidinol-phosphatase: AL538_15815.
(9) L-Histidinol => L-Histidinal. L-Histidinol + NAD+ <=> L-Histidinal + NADH + H+ (R03012, EC 1.1.1.23). Catalysed by histidinol dehydrogenase: hisD (AL538_15805).
(10) L-Histidinal => L-Histidine. L-Histidinal + H2O + NAD+ <=> L-Histidine + NADH + H+ (R01163, EC 1.1.1.23). Catalysed by histidinol dehydrogenase: hisD.

## Reaction sequence 5
(1) Phosphoenolpyruvate + D-Erythrose 4-phosphate => 2-Dehydro-3-deoxy-D-arabino-heptonate 7-phosphate. Phosphoenolpyruvate + D-Erythrose 4-phosphate + H2O <=> 2-Dehydro-3-deoxy-D-arabino-heptonate 7-phosphate + Orthophosphate (R01826, EC 2.5.1.54). Catalysed by 3-deoxy-7-phosphoheptulonate synthase: AL538_00935, AL538_12055, AL538_26160.
(2) 2-Dehydro-3-deoxy-D-arabino-heptonate 7-phosphate => 3-Dehydroquinate. 2-Dehydro-3-deoxy-D-arabino-heptonate 7-phosphate <=> 3-Dehydroquinate + Orthophosphate (R03083, EC 4.2.3.4). Catalysed by 3-dehydroquinate synthase: AL538_07755.
(3) 3-Dehydroquinate => 3-Dehydroshikimate. 3-Dehydroquinate <=> 3-Dehydroshikimate + H2O (R03084, EC 4.2.1.10). Catalysed by 3-dehydroquinate dehydratase II: aroQ (AL538_08470).
(4) 3-Dehydroshikimate => Shikimate. Shikimate + NADP+ <=> 3-Dehydroshikimate + NADPH + H+ (R02413, EC 1.1.1.25). Catalysed by shikimate dehydrogenase: AL538_09410.
(5) Shikimate => Shikimate 3-phosphate. ATP + Shikimate <=> ADP + Shikimate 3-phosphate (R02412, EC 2.7.1.71). Catalysed by shikimate kinase: AL538_07760.
(6) Shikimate 3-phosphate => 5-O-(1-Carboxyvinyl)-3-phosphoshikimate. Phosphoenolpyruvate + Shikimate 3-phosphate <=> Orthophosphate + 5-O-(1-Carboxyvinyl)-3-phosphoshikimate (R03460, EC 2.5.1.19). Catalysed by 3-phosphoshikimate 1-carboxyvinyltransferase: aroA (AL538_14780).
(7) 5-O-(1-Carboxyvinyl)-3-phosphoshikimate => Chorismate. 5-O-(1-Carboxyvinyl)-3-phosphoshikimate <=> Chorismate + Orthophosphate (R01714, EC 4.2.3.5). Catalysed by chorismate synthase: AL538_04880.

## Reaction sequence 6
(1) Chorismate => Anthranilate. Chorismate + Ammonia <=> Anthranilate + Pyruvate + H2O (R00985, EC 4.1.3.27). Catalysed by anthranilate synthase component I: AL538_03370; anthranilate synthase component II: AL538_03375. Alternatively: Chorismate + L-Glutamine <=> Anthranilate + Pyruvate + L-Glutamate (R00986, EC 4.1.3.27). Catalysed by anthranilate synthase component I: AL538_03370; anthranilate synthase component II: AL538_03375.
(2) Anthranilate => N-(5-Phospho-D-ribosyl)anthranilate. N-(5-Phospho-D-ribosyl)anthranilate + Diphosphate <=> Anthranilate + 5-Phospho-alpha-D-ribose 1-diphosphate (R01073, EC 2.4.2.18). Catalysed by anthranilate phosphoribosyltransferase: trpD (AL538_03380).
(3) N-(5-Phospho-D-ribosyl)anthranilate <=> 1-(2-Carboxyphenylamino)-1-deoxy-D-ribulose 5-phosphate (R03509, EC 5.3.1.24). Catalysed by indole-3-glycerol phosphate synthase / phosphoribosylanthranilate isomerase: AL538_03385.
(4) 1-(2-Carboxyphenylamino)-1-deoxy-D-ribulose 5-phosphate => Indoleglycerol phosphate. 1-(2-Carboxyphenylamino)-1-deoxy-D-ribulose 5-phosphate <=> Indoleglycerol phosphate + CO2 + H2O (R03508, EC 4.1.1.48). Catalysed by indole-3-glycerol phosphate synthase / phosphoribosylanthranilate isomerase: AL538_03385.
(5) Indoleglycerol phosphate => L-Tryptophan. L-Serine + Indoleglycerol phosphate <=> L-Tryptophan + D-Glyceraldehyde 3-phosphate + H2O (R02722, EC 4.2.1.20). Catalysed by tryptophan synthase alpha chain: AL538_03395; tryptophan synthase beta chain: trpB (AL538_03390).

## Reaction sequence 7
(1) Glycerone phosphate <=> D-Glyceraldehyde 3-phosphate. D-Glyceraldehyde 3-phosphate <=> Glycerone phosphate (R01015, EC 5.3.1.1). Catalysed by triosephosphate isomerase (TIM): AL538_10745.
(2) D-Glyceraldehyde 3-phosphate <=> 3-Phospho-D-glyceroyl phosphate. D-Glyceraldehyde 3-phosphate + Orthophosphate + NAD+ <=> 3-Phospho-D-glyceroyl phosphate + NADH + H+ (R01061, EC 1.2.1.12). Catalysed by glyceraldehyde 3-phosphate dehydrogenase (phosphorylating): gap (AL538_04660), AL538_22530.
(3) 3-Phospho-D-glyceroyl phosphate <=> 3-Phospho-D-glycerate. ATP + 3-Phospho-D-glycerate <=> ADP + 3-Phospho-D-glyceroyl phosphate (R01512, EC 2.7.2.3). Catalysed by phosphoglycerate kinase: pgk (AL538_06930).
(4) 3-Phospho-D-glycerate <=> 2-Phospho-D-glycerate. 2-Phospho-D-glycerate <=> 3-Phospho-D-glycerate (R01518, EC 5.4.2.12). Catalysed by 2,3-bisphosphoglycerate-independent phosphoglycerate mutase: AL538_08215.
(5) 2-Phospho-D-glycerate <=> Phosphoenolpyruvate. 2-Phospho-D-glycerate <=> Phosphoenolpyruvate + H2O (R00658, EC 4.2.1.11). Catalysed by enolase 1/2/3: AL538_06745.
(6) Phosphoenolpyruvate => Pyruvate. ATP + Pyruvate <=> ADP + Phosphoenolpyruvate (R00200, EC 2.7.1.40). Catalysed by pyruvate kinase: pyk (AL538_03830), AL538_11290.

## Reaction sequence 8
(1) L-Glutamate => N-Acetyl-L-glutamate. Acetyl-CoA + L-Glutamate <=> CoA + N-Acetyl-L-glutamate (R00259, EC 2.3.1.1). Catalysed by argininosuccinate lyase / amino-acid N-acetyltransferase: AL538_07815; amino-acid N-acetyltransferase: AL538_05760; N-acetylglutamate synthase: AL538_02755.
(2) N-Acetyl-L-glutamate => N-Acetyl-L-glutamate 5-phosphate. ATP + N-Acetyl-L-glutamate <=> ADP + N-Acetyl-L-glutamate 5-phosphate (R02649, EC 2.7.2.8). Catalysed by acetylglutamate kinase: argB (AL538_07825).
(3) N-Acetyl-L-glutamate 5-phosphate => N-Acetyl-L-glutamate 5-semialdehyde. N-Acetyl-L-glutamate 5-semialdehyde + Orthophosphate + NADP+ <=> N-Acetyl-L-glutamate 5-phosphate + NADPH + H+ (R03443, EC 1.2.1.38). Catalysed by N-acetyl-gamma-glutamyl-phosphate reductase: AL538_07830.
(4) N-Acetyl-L-glutamate 5-semialdehyde => N-Acetylornithine. N-Acetylornithine + 2-Oxoglutarate <=> N-Acetyl-L-glutamate 5-semialdehyde + L-Glutamate (R02283, EC 2.6.1.11). Catalysed by acetylornithine/N-succinyldiaminopimelate aminotransferase: AL538_08010.
(5) N-Acetylornithine => L-Ornithine. N-Acetylornithine + H2O <=> Acetate + L-Ornithine (R00669, EC 3.5.1.16). Catalysed by acetylornithine deacetylase: AL538_07835.

## Reaction sequence 9
(1) D-Fructose 6-phosphate + D-Glyceraldehyde 3-phosphate <=> D-Erythrose 4-phosphate + D-Xylulose 5-phosphate (R01067, EC 2.2.1.1). Catalysed by transketolase: tkt (AL538_06945), tkt (AL538_17715), tkt (AL538_26145).
(2) D-Erythrose 4-phosphate + D-Fructose 6-phosphate <=> Sedoheptulose 7-phosphate + D-Glyceraldehyde 3-phosphate. Sedoheptulose 7-phosphate + D-Glyceraldehyde 3-phosphate <=> D-Erythrose 4-phosphate + D-Fructose 6-phosphate (R08575, EC 2.2.1.2). Catalysed by transaldolase: tal (AL538_17720), tal (AL538_26140).
(3) Sedoheptulose 7-phosphate + D-Glyceraldehyde 3-phosphate <=> D-Ribose 5-phosphate + D-Xylulose 5-phosphate (R01641, EC 2.2.1.1). Catalysed by transketolase: tkt.
(4) D-Xylulose 5-phosphate <=> D-Ribulose 5-phosphate. D-Ribulose 5-phosphate <=> D-Xylulose 5-phosphate (R01529, EC 5.1.3.1). Catalysed by ribulose-phosphate 3-epimerase: AL538_07740, AL538_17735.
(5) D-Ribulose 5-phosphate <=> D-Ribose 5-phosphate. D-Ribose 5-phosphate <=> D-Ribulose 5-phosphate (R01056, EC 5.3.1.6). Catalysed by ribose 5-phosphate isomerase A: AL538_06890, AL538_17710.

## Reaction sequence 10
(1) 3-Phospho-D-glycerate <=> 3-Phosphonooxypyruvate. 3-Phospho-D-glycerate + NAD+ <=> 3-Phosphonooxypyruvate + NADH + H+ (R01513, EC 1.1.1.95). Catalysed by D-3-phosphoglycerate dehydrogenase / 2-oxoglutarate reductase: AL538_00180, AL538_06895.
(2) 3-Phosphonooxypyruvate <=> O-Phospho-L-serine. O-Phospho-L-serine + 2-Oxoglutarate <=> 3-Phosphonooxypyruvate + L-Glutamate (R04173, EC 2.6.1.52). Catalysed by phosphoserine aminotransferase: AL538_16340.
(3) O-Phospho-L-serine => L-Serine. O-Phospho-L-serine + H2O <=> L-Serine + Orthophosphate (R00582, EC 3.1.3.3). Catalysed by phosphoserine phosphatase: serB (AL538_06050).

## Reaction sequence 11
(1) Chorismate <=> Prephenate (R01715, EC 5.4.99.5). Catalysed by chorismate mutase / prephenate dehydratase: pheA (AL538_12095); chorismate mutase / prephenate dehydrogenase: tyrA (AL538_12060).
(2) Prephenate => Phenylpyruvate. Prephenate <=> Phenylpyruvate + H2O + CO2 (R01373, EC 4.2.1.51, 4.2.1.91). Catalysed by cyclohexadienyl dehydratase: AL538_09570; chorismate mutase / prephenate dehydratase: pheA.
(3) Phenylpyruvate => L-Phenylalanine. L-Phenylalanine + 2-Oxoglutarate <=> Phenylpyruvate + L-Glutamate (R00694, EC 2.6.1.1, 2.6.1.57, 2.6.1.9). Catalysed by aspartate aminotransferase: AL538_24415; histidinol-phosphate aminotransferase: AL538_15810; aromatic-amino-acid transaminase: AL538_03065.

## Reaction sequence 12
(1) Chorismate => Prephenate. Reaction R01715 (pheA, tyrA), as in step 1 of reaction sequence 11.
(2) Prephenate => 3-(4-Hydroxyphenyl)pyruvate. Prephenate + NAD+ <=> 3-(4-Hydroxyphenyl)pyruvate + CO2 + NADH + H+ (R01728, EC 1.3.1.12). Catalysed by chorismate mutase / prephenate dehydrogenase: tyrA.
(3) 3-(4-Hydroxyphenyl)pyruvate => L-Tyrosine. L-Tyrosine + 2-Oxoglutarate <=> 3-(4-Hydroxyphenyl)pyruvate + L-Glutamate (R00734, EC 2.6.1.1, 2.6.1.57, 2.6.1.9). Catalysed by aspartate aminotransferase: AL538_24415; histidinol-phosphate aminotransferase: AL538_15810; aromatic-amino-acid transaminase: AL538_03065.

## Reaction sequence 13
(1) Oxaloacetate + Acetyl-CoA => Citrate. Citrate + CoA <=> Acetyl-CoA + H2O + Oxaloacetate (R00351, EC 2.3.3.1, 2.3.3.5). Catalysed by citrate synthase: gltA (AL538_13735); 2-methylcitrate synthase: AL538_17025.
(2) Citrate => Isocitrate. Citrate <=> cis-Aconitate + H2O (R01325, EC 4.2.1.3). Catalysed by aconitate hydratase 2 / 2-methylisocitrate dehydratase: acnB (AL538_06380). Then: Isocitrate <=> cis-Aconitate + H2O (R01900, EC 4.2.1.3). Catalysed by aconitate hydratase 2 / 2-methylisocitrate dehydratase: acnB. Alternatively: Citrate <=> Isocitrate (R01324, EC 4.2.1.3). Catalysed by aconitate hydratase 2 / 2-methylisocitrate dehydratase: acnB.
(3) Isocitrate => 2-Oxoglutarate. Isocitrate + NADP+ <=> Oxalosuccinate + NADPH + H+ (R01899, EC 1.1.1.42). Catalysed by isocitrate dehydrogenase: AL538_14740. Then: Oxalosuccinate <=> 2-Oxoglutarate + CO2 (R00268, EC 1.1.1.42). Catalysed by isocitrate dehydrogenase: AL538_14740. Alternatively: Isocitrate + NADP+ <=> 2-Oxoglutarate + CO2 + NADPH + H+ (R00267, EC 1.1.1.42). Catalysed by isocitrate dehydrogenase: AL538_14740.

## Reaction sequence 14
(1) L-Glutamate => L-Glutamyl 5-phosphate. ATP + L-Glutamate <=> ADP + L-Glutamyl 5-phosphate (R00239, EC 2.7.2.11). Catalysed by glutamate 5-kinase: AL538_12835.
(2) L-Glutamyl 5-phosphate => L-Glutamate 5-semialdehyde. L-Glutamate 5-semialdehyde + Orthophosphate + NADP+ <=> L-Glutamyl 5-phosphate + NADPH + H+ (R03313, EC 1.2.1.41). Catalysed by glutamate-5-semialdehyde dehydrogenase: AL538_12840.
(3) L-Glutamate 5-semialdehyde => (S)-1-Pyrroline-5-carboxylate. L-Glutamate 5-semialdehyde <=> (S)-1-Pyrroline-5-carboxylate + H2O (R03314). Non-enzymatic.
(4) (S)-1-Pyrroline-5-carboxylate => L-Proline. L-Proline + NADP+ <=> (S)-1-Pyrroline-5-carboxylate + NADPH + H+ (R01251, EC 1.5.1.2). Catalysed by pyrroline-5-carboxylate reductase: AL538_07005.

## Reaction sequence 15
(1) Carbamoyl phosphate + L-Ornithine => L-Citrulline. Carbamoyl phosphate + L-Ornithine <=> Orthophosphate + L-Citrulline (R01398, EC 2.1.3.3). Catalysed by ornithine carbamoyltransferase: AL538_07285.
(2) L-Citrulline + L-Aspartate => N-(L-Arginino)succinate. ATP + L-Citrulline + L-Aspartate <=> AMP + Diphosphate + N-(L-Arginino)succinate (R01954, EC 6.3.4.5). Catalysed by argininosuccinate synthase: AL538_07820.
(3) N-(L-Arginino)succinate => L-Arginine + Fumarate. N-(L-Arginino)succinate <=> Fumarate + L-Arginine (R01086, EC 4.3.2.1). Catalysed by argininosuccinate lyase / amino-acid N-acetyltransferase: AL538_07815.

## Reaction sequence 16
(1) L-Serine => O-Acetyl-L-serine. L-Serine + Acetyl-CoA <=> O-Acetyl-L-serine + CoA (R00586, EC 2.3.1.30). Catalysed by serine O-acetyltransferase: AL538_08235.
(2) O-Acetyl-L-serine + Hydrogen sulfide => L-Cysteine. O-Acetyl-L-serine + Hydrogen sulfide <=> L-Cysteine + Acetate (R00897, EC 2.5.1.47). Catalysed by cysteine synthase: cysK (AL538_13520), AL538_14425.

## Reaction sequence 17 (genes listed for only part of it)
(1) Pyruvate => (R)-2-Methylmalate. Reaction R07399. No gene is listed for this step.
(2) (R)-2-Methylmalate => 2-Methylmaleate. (R)-2-Methylmalate <=> 2-Methylmaleate + H2O (R03896, EC 4.2.1.35). Catalysed by 3-isopropylmalate/(R)-2-methylmalate dehydratase large subunit: leuC (AL538_11230); 3-isopropylmalate/(R)-2-methylmalate dehydratase small subunit: leuD (AL538_11225).
(3) 2-Methylmaleate => D-erythro-3-Methylmalate. 2-Methylmaleate + H2O <=> D-erythro-3-Methylmalate (R03898, EC 4.2.1.35). Catalysed by 3-isopropylmalate/(R)-2-methylmalate dehydratase large subunit: leuC; 3-isopropylmalate/(R)-2-methylmalate dehydratase small subunit: leuD.
(4) D-erythro-3-Methylmalate => 2-Oxobutanoate. 2-Oxobutanoate + CO2 + NADH + H+ <=> D-erythro-3-Methylmalate + NAD+ (R00994, EC 1.1.1.85). Catalysed by 3-isopropylmalate dehydrogenase: leuB (AL538_11235).

## Reaction sequence 18 (genes listed for only part of it)
(1) L-Methionine => S-Adenosyl-L-methionine. Orthophosphate + Diphosphate + S-Adenosyl-L-methionine <=> ATP + L-Methionine + H2O (R00177, EC 2.5.1.6). Catalysed by S-adenosylmethionine synthetase: AL538_06950.
(2) S-Adenosyl-L-methionine => S-Adenosyl-L-homocysteine. Reaction R10404. No gene is listed for this step.
(3) S-Adenosyl-L-homocysteine => S-Ribosyl-L-homocysteine. S-Adenosyl-L-homocysteine + H2O <=> S-Ribosyl-L-homocysteine + Adenine (R00194, EC 3.2.2.9). Catalysed by adenosylhomocysteine nucleosidase: AL538_11735, AL538_17565, AL538_25755.
(4) S-Ribosyl-L-homocysteine => L-Homocysteine. S-Ribosyl-L-homocysteine <=> (S)-4,5-Dihydroxypentane-2,3-dione + L-Homocysteine (R01291, EC 4.4.1.21). Catalysed by S-ribosylhomocysteine lyase: AL538_06575.
(5) L-Homocysteine => L-Cystathionine. Reaction R10305. No gene is listed for this step.
(6) L-Cystathionine => L-Cysteine. Reaction R01001. No gene is listed for this step.

## Reaction sequence 19 (genes listed for only part of it)
(1) D-Ribulose 5-phosphate + Formaldehyde <=> D-arabino-Hex-3-ulose 6-phosphate. Reaction R05338. No gene is listed for this step.
(2) D-arabino-Hex-3-ulose 6-phosphate <=> D-Fructose 6-phosphate. Reaction R05339. No gene is listed for this step.
(3) D-Fructose 6-phosphate <=> D-Fructose 1,6-bisphosphate. ATP + D-Fructose 6-phosphate <=> ADP + D-Fructose 1,6-bisphosphate (R00756, EC 2.7.1.11). Catalysed by 6-phosphofructokinase 1: pfkA (AL538_08355).
(4) D-Fructose 1,6-bisphosphate <=> D-Glyceraldehyde 3-phosphate. D-Fructose 1,6-bisphosphate <=> Glycerone phosphate + D-Glyceraldehyde 3-phosphate (R01068, EC 4.1.2.13). Catalysed by fructose-bisphosphate aldolase, class II: AL538_00170, AL538_06925, AL538_18395.

## Further reactions
* N-Acetyl-L-citrulline => L-Citrulline. N-Acetyl-L-citrulline + H2O <=> Acetate + L-Citrulline (R09107, EC 3.5.1.16). Catalysed by acetylornithine deacetylase: AL538_07835.
* L-Threonine => 2-Oxobutanoate. L-Threonine <=> 2-Oxobutanoate + Ammonia (R00996, EC 4.3.1.19). Catalysed by threonine dehydratase: ilvA (AL538_09555).
* O-Phospho-L-homoserine => L-Threonine. O-Phospho-L-homoserine + H2O <=> L-Threonine + Orthophosphate (R01466, EC 4.2.3.1). Catalysed by threonine synthase: AL538_11820.
* Prephenate => L-Arogenate. Oxaloacetate + L-Arogenate <=> L-Aspartate + Prephenate (R01731, EC 2.6.1.57). Catalysed by aromatic-amino-acid transaminase: AL538_03065.
* L-Arogenate => L-Phenylalanine. L-Arogenate <=> L-Phenylalanine + H2O + CO2 (R00691, EC 4.2.1.51, 4.2.1.91). Catalysed by cyclohexadienyl dehydratase: AL538_09570; chorismate mutase / prephenate dehydratase: pheA.
* D-Ribose 5-phosphate => 5-Phospho-alpha-D-ribose 1-diphosphate. ATP + D-Ribose 5-phosphate <=> AMP + 5-Phospho-alpha-D-ribose 1-diphosphate (R01049, EC 2.7.6.1). Catalysed by ribose-phosphate pyrophosphokinase: AL538_13250.
* L-Aspartate 4-semialdehyde => L-2,4-Diaminobutanoate. L-Glutamate + L-Aspartate 4-semialdehyde <=> 2-Oxoglutarate + L-2,4-Diaminobutanoate (R06977, EC 2.6.1.76). Catalysed by diaminobutyrate-2-oxoglutarate transaminase: ectB (AL538_01395), AL538_03280.
* 3-Methyl-2-oxobutanoic acid => alpha-Isopropylmalate. alpha-Isopropylmalate + CoA <=> Acetyl-CoA + 3-Methyl-2-oxobutanoic acid + H2O (R01213, EC 2.3.3.13). Catalysed by 2-isopropylmalate synthase: AL538_11240.
* alpha-Isopropylmalate => (2R,3S)-3-Isopropylmalate. (2R,3S)-3-Isopropylmalate <=> alpha-Isopropylmalate (R10170, EC 4.2.1.33). Catalysed by 3-isopropylmalate/(R)-2-methylmalate dehydratase large subunit: leuC; 3-isopropylmalate/(R)-2-methylmalate dehydratase small subunit: leuD.
* (2R,3S)-3-Isopropylmalate => 4-Methyl-2-oxopentanoate. (2R,3S)-3-Isopropylmalate + NAD+ <=> 4-Methyl-2-oxopentanoate + CO2 + NADH + H+ (R10052, EC 1.1.1.85). Catalysed by 3-isopropylmalate dehydrogenase: leuB.
* L-Aspartate <=> Oxaloacetate. L-Aspartate + 2-Oxoglutarate <=> Oxaloacetate + L-Glutamate (R00355, EC 2.6.1.1). Catalysed by aspartate aminotransferase: AL538_24415.
* L-Aspartate => L-Asparagine. ATP + L-Aspartate + L-Glutamine + H2O <=> AMP + Diphosphate + L-Asparagine + L-Glutamate (R00578, EC 6.3.5.4). Catalysed by asparagine synthase (glutamine-hydrolysing): asnB (AL538_13650).
* L-Glutamate => L-Glutamine. ATP + L-Glutamate + Ammonia <=> ADP + Orthophosphate + L-Glutamine (R00253, EC 6.3.1.2). Catalysed by glutamine synthetase: glnA (AL538_10195).
* L-Glutamine => L-Glutamate. 2 L-Glutamate + NADP+ <=> L-Glutamine + 2-Oxoglutarate + NADPH + H+ (R00114, EC 1.4.1.13). Catalysed by glutamate synthase (NADPH) large chain: AL538_11750, AL538_11760; glutamate synthase (NADPH) small chain: AL538_11745, gltD (AL538_11755), AL538_16105.
* L-Threonine <=> Glycine. L-Threonine <=> Glycine + Acetaldehyde (R00751, EC 4.1.2.48). Catalysed by threonine aldolase: AL538_24745.
* Glycine <=> L-Serine. 5,10-Methylenetetrahydrofolate + Glycine + H2O <=> Tetrahydrofolate + L-Serine (R00945, EC 2.1.2.1). Catalysed by glycine hydroxymethyltransferase: glyA (AL538_13035), glyA (AL538_23870).
* L-Serine => Pyruvate. L-Serine <=> Pyruvate + Ammonia (R00220, EC 4.3.1.17, 4.3.1.19). Catalysed by L-serine dehydratase: AL538_03000, AL538_20985; threonine dehydratase: ilvA.
* 2-Oxoglutarate <=> L-Glutamate. L-Alanine + 2-Oxoglutarate <=> Pyruvate + L-Glutamate (R00258, EC 2.6.1.2). Catalysed by alanine-synthesizing transaminase: AL538_14300.
* (S)-1-Pyrroline-5-carboxylate => L-Proline. L-Proline + NAD+ <=> (S)-1-Pyrroline-5-carboxylate + NADH + H+ (R01248, EC 1.5.1.2). Catalysed by pyrroline-5-carboxylate reductase: AL538_07005.
* O-Phospho-L-serine => L-Cysteine. O-Phospho-L-serine + Hydrogen sulfide <=> L-Cysteine + Orthophosphate (R07274, EC 2.5.1.47). Catalysed by cysteine synthase: cysK, AL538_14425.
* L-Phenylalanine => L-Tyrosine. Tetrahydrobiopterin + L-Phenylalanine + Oxygen <=> Dihydrobiopterin + L-Tyrosine + H2O (R01795, EC 1.14.16.1). Catalysed by phenylalanine-4-hydroxylase: AL538_22960.
* L-Histidinol => L-Histidine. L-Histidinol + 2 NAD+ + H2O <=> L-Histidine + 2 NADH + 2 H+ (R01158, EC 1.1.1.23). Catalysed by histidinol dehydrogenase: hisD.
* L-Leucine <=> 4-Methyl-2-oxopentanoate. L-Leucine + 2-Oxoglutarate <=> 4-Methyl-2-oxopentanoate + L-Glutamate (R01090, EC 2.6.1.42). Catalysed by branched-chain amino acid aminotransferase: AL538_09545.

This pathway is Biosynthesis of amino acids - Vibrio harveyi.
KEGG pathway vhr01230
Class: Pathway map

This map presents a modular architecture of the biosynthesis pathways of twenty amino acids, which may be viewed as consisting of the core part and its extensions. The core part is the KEGG module for conversion of three-carbon compounds from glyceraldehyde-3P to pyruvate, together with the pathways around serine and glycine. This KEGG module is the most conserved one in the KEGG MODULE database and is found in almost all the completely sequenced genomes. The extensions are the pathways containing the reaction modules RM001, RM033, RM032, and RM002 for biosynthesis of branched-chain amino acids (left) and basic amino acids (bottom), and the pathways for biosynthesis of histidine and aromatic amino acids (top right). It is interesting to note that the so-called essential amino acids that cannot be synthesized in human and other organisms generally appear in these extensions. Furthermore, the bottom extension of basic amino acids appears to be most divergent containing multiple pathways for lysine biosynthesis and multiple gene sets for arginine biosynthesis.

## Modules complete in this genome
* Valine/isoleucine biosynthesis, pyruvate => valine / 2-oxobutanoate => isoleucine (M00019)
* Serine biosynthesis, glycerate-3P => serine (M00020)
* Cysteine biosynthesis, serine => cysteine (M00021)
* Shikimate pathway, phosphoenolpyruvate + erythrose-4P => chorismate (M00022)
* Tryptophan biosynthesis, chorismate => tryptophan (M00023)
* Phenylalanine biosynthesis, chorismate => phenylpyruvate => phenylalanine (M00024)
* Tyrosine biosynthesis, chorismate => HPP => tyrosine (M00025)
* Histidine biosynthesis, PRPP => histidine (M00026)
* Ornithine biosynthesis, glutamate => ornithine (M00028)
* Ectoine biosynthesis, aspartate => ectoine (M00033)
* Citrate cycle, first carbon oxidation, oxaloacetate => 2-oxoglutarate (M00010)
* Glycolysis, core module involving three-carbon compounds (M00002)
* PRPP biosynthesis, ribose-5P => PRPP (M00005)
* Pentose phosphate pathway, non-oxidative phase, fructose-6P => ribose-5P (M00007)
* Proline biosynthesis, glutamate => proline (M00015)
* Lysine biosynthesis, succinyl-DAP pathway, aspartate => lysine (M00016)
* Methionine biosynthesis, aspartate => homoserine => methionine (M00017)
* Threonine biosynthesis, aspartate => homoserine => threonine (M00018)
* Isoleucine biosynthesis, threonine => 2-oxobutanoate => isoleucine (M00570)
* Leucine biosynthesis, 2-oxoisovalerate => 2-oxoisocaproate (M00432)
* Arginine biosynthesis, ornithine => arginine (M00844)
